Nostoc-punctiforme (paromita98/RECONSTRUCTION-OF-GENOME-SCALE-METABOLIC-MODEL): folate transformations I
Organism: Nostoc punctiforme
9 reactions and 5 genes.

reaction | equation | compartment | EC | gene rule | PMID
5,10-methylenetetrahydrofolate:NADP+ oxidoreductase | NADP + 5-10-Methylenetetrahydrofolate ⇌ NADPH + 5-10-Methenyltetrahydrofolate | cytosol | 1.5.1.5 | NC_010628_1_4753474_4754331 | -
5,10-Methenyltetrahydrofolate 5-hydrolase(decyclizing) | H2O + 5-10-Methenyltetrahydrofolate ⇌ H+ + 10-Formyltetrahydrofolate | cytosol | 3.5.4.9 | NC_010628_1_4753474_4754331 | -
10-Formyltetrahydrofolate amidohydrolase | H2O + 10-Formyltetrahydrofolate → H+ + Formate + Tetrahydrofolate | cytosol | 3.5.1.10 | NC_010628_1_656593_657420 | -
Formate:tetrahydrofolate ligase (ADP-forming) | ATP + Formate + Tetrahydrofolate → Phosphate + ADP + 10-Formyltetrahydrofolate | cytosol | 6.3.4.3 | - | -
5,10-Methylenetetrahydrofolate:glycine hydroxymethyltransferase | H2O + Glycine + 5-10-Methylenetetrahydrofolate ⇌ L-Serine + Tetrahydrofolate | cytosol | 2.1.2.1 | NC_010628_1_6385449_6386729 | -
5,10-methylenetetrahydromethanopterin:glycine hydroxymethyltransferase | L-Serine + H4MPT → H2O + Glycine + 5,10-Methylenetetrahydromethanopterin | cytosol | 2.1.2.1 | NC_010628_1_6385449_6386729 | - Closed in the default model.
5-methyltetrahydrofolate:ferredoxin oxidoreductase | 2 H+ + 5-10-Methylenetetrahydrofolate + 2 Reducedferredoxin → 5-Methyltetrahydrofolate + 2 Oxidizedferredoxin | cytosol | 1.5.7.1 | NC_010628_1_6278578_6277703 | -
5-Methyltetrahydrofolate:L-homocysteine S-methyltransferase | Homocysteine + 5-Methyltetrahydrofolate → L-Methionine + Tetrahydrofolate | cytosol | 2.1.1.13 | NC_010628_1_99053_102535 | -
5-methyltetrahydropteroyltri-L-glutamate:L-selenohomocysteine Se-methyltransferase | 5-Methyltetrahydropteroyltri-L-glutamate + Selenohomocysteine ⇌ Tetrahydropteroyltri-L-glutamate + Selenomethionine | cytosol | 2.1.1.13 | NC_010628_1_99053_102535 | -

Genes: NC_010628_1_656593_657420, NC_010628_1_6385449_6386729, NC_010628_1_99053_102535, NC_010628_1_4753474_4754331, NC_010628_1_6278578_6277703